Glycerophospholipid metabolism in Lacticaseibacillus rhamnosus
Subsystem of Lactobacillus rhamnosus strain BFE5264 (Tjmoutinho/Lactobacillus), a genome-scale metabolic model of Lacticaseibacillus rhamnosus. It holds 10 reactions and 9 genes.
The model file names no subsystems; reactions are grouped by the subsystem or pathway that their identifiers have in BiGG, VMH, KEGG or MetaCyc, so a group may be only a fragment of its pathway.

- H2O + Glycerophosphocholine => H+ + Glycerol-3-phosphate + Choline in the cytosol. sn-Glycero-3-phosphocholine glycerophosphohydrolase (EC 3.1.4.2, 3.1.4.46), encoded by 47715_._247_._peg_._2052 or 47715_._247_._peg_._3010 or 47715_._247_._peg_._942.
- NADP + Glycerol-3-phosphate <=> NADPH + H+ + Glycerone-phosphate in the cytosol. sn-Glycerol-3-phosphate:NADP+ 2-oxidoreductase (EC 1.1.1.94), encoded by 47715_._247_._peg_._101 or 47715_._247_._peg_._101.
- NAD + Glycerol-3-phosphate <=> NADH + H+ + Glycerone-phosphate in the cytosol. sn-Glycerol-3-phosphate:NAD+ 2-oxidoreductase (EC 1.1.1.8, 1.1.1.94), encoded by 47715_._247_._peg_._101 or 47715_._247_._peg_._101.
- Glycerone-phosphate + Acyl-CoA <=> CoA + Acylglycerone phosphate in the cytosol. Acyl-CoA:glycerone-phosphate O-acyltransferase (EC 2.3.1.42), encoded by 47715_._247_._peg_._2783.
- FAD + H+ + Glycerol-3-phosphate <=> Glycerone-phosphate + FADH2 in the cytosol. sn-Glycerol-3-phosphate:(acceptor) 2-oxidoreductase (EC 1.1.5.3, 1.1.99.5), encoded by 47715_._247_._peg_._2854.
- H2O + Glycerophosphoethanolamine <=> H+ + Glycerol-3-phosphate + Aminoethanol in the cytosol. sn-Glycero-3-phosphoethanolamine glycerophosphohydrolase (EC 3.1.4.2, 3.1.4.46), encoded by 47715_._247_._peg_._2052 or 47715_._247_._peg_._3010 or 47715_._247_._peg_._942.
- CTP + Glycerol-3-phosphate => PPi + CDPglycerol in the cytosol. CTP:sn-glycerol-3-phosphate cytidylyltransferase (EC 2.7.7.39), no gene assigned.
- Aminoethanol <=> NH3 + Acetaldehyde in the cytosol. ethanolamine ammonia-lyase (acetaldehyde-forming) (EC 4.3.1.7), encoded by 47715_._247_._peg_._264.
- ATP + Choline <=> ADP + H+ + Phosphocholine in the cytosol. ATP:choline phosphotransferase (EC 2.7.1.32), encoded by 47715_._247_._peg_._693.
- CTP + Phosphoethanolamine <=> PPi + CDPethanolamine in the cytosol. CTP:ethanolamine-phosphate cytidylyltransferase (EC 2.7.7.14), encoded by 47715_._247_._peg_._885.

Genes: 47715_._247_._peg_._264, 47715_._247_._peg_._101, 47715_._247_._peg_._2052, 47715_._247_._peg_._3010, 47715_._247_._peg_._942, 47715_._247_._peg_._885, 47715_._247_._peg_._693, 47715_._247_._peg_._2783, 47715_._247_._peg_._2854